One subsystem of Lactobacillus mindensis DSM 14500 (Tjmoutinho/Lactobacillus), a genome-scale metabolic model of Companilactobacillus mindensis: 9 reactions and 7 genes.
The model file names no subsystems; reactions are grouped by the subsystem or pathway that their identifiers have in BiGG, VMH, KEGG or MetaCyc, so a group may be only a fragment of its pathway.

1. ATP:(R)-mevalonate 5-phosphotransferase, EC 2.7.1.36
   ATP + Mevalonic acid <=> ADP + H+ + 5-phosphomevalonate  (cytosol)
   Genes: 1423770_._3_._peg_._1882

2. ATP:(R)-5-phosphomevalonate phosphotransferase, EC 2.7.4.2
   ATP + H+ + 5-phosphomevalonate <=> ADP + 5-diphosphomevalonate  (cytosol)
   Genes: 1423770_._3_._peg_._1880

3. ATP:(R)-5-diphosphomevalonate carboxy-lyase (adding ATP; isopentenyl-diphosphate-forming), EC 4.1.1.33
   ATP + 5-diphosphomevalonate => ADP + Phosphate + CO2 + Isopentenyldiphosphate  (cytosol)
   Genes: 1423770_._3_._peg_._1881

4. Isopentenyl-diphosphate delta3-delta2-isomerase, EC 5.3.3.2
   Isopentenyldiphosphate <=> DMAPP  (cytosol)
   Genes: 1423770_._3_._peg_._1879

5. Dimethylallyl-diphosphate:isopentenyl-diphosphate, EC 2.5.1.1
   Isopentenyldiphosphate + DMAPP => PPi + H+ + Geranyldiphosphate  (cytosol)
   Genes: 1423770_._3_._peg_._856

6. Geranyl-diphosphate:isopentenyl-diphosphate geranyltrans-transferase, EC 2.5.1.10
   Isopentenyldiphosphate + Geranyldiphosphate => PPi + H+ + Farnesyldiphosphate  (cytosol)
   Genes: 1423770_._3_._peg_._856 or 1423770_._3_._peg_._856

7. Undecaprenyl diphosphate synthase, EC 2.5.1.31
   8 Isopentenyldiphosphate + Farnesyldiphosphate <=> 8 PPi + 8 H+ + Bactoprenyl diphosphate  (cytosol)
   Genes: 1423770_._3_._peg_._919

8. (2E,6E)-farnesyl-diphosphate:isopentenyl-diphosphate farnesyltranstransferase (adding 3 isopentenyl units), EC 2.5.1.83
   3 Isopentenyldiphosphate + Farnesyldiphosphate => 3 PPi + 3 H+ + all-trans-Hexaprenyl diphosphate  (cytosol)

9. (R)-Mevalonate:NAD+ oxidoreductase (CoA-acetylating), EC 1.1.1.88
   2 NAD + CoA + Mevalonic acid <=> 2 NADH + 2 H+ + HMG-CoA  (cytosol)
   Genes: 1423770_._3_._peg_._1313

Subsystem: Terpenoid backbone biosynthesis